698958.3 (emmamglass/Gardnerella_Pangenome): Glycine, serine and threonine metabolism
Organism: Gardnerella pickettii 00703Bmash
10 reactions and 12 genes.
The model file names no subsystems; reactions are grouped by the subsystem or pathway that their identifiers have in BiGG, VMH, KEGG or MetaCyc, so a group may be only a fragment of its pathway.
The model names genes by KEGG entries, such as gvg:HMPREF0421_20316. These are probably homologs, not this organism's own genes.

1. ATP:L-homoserine O-phosphotransferase (rxn38153_c), EC 2.7.1.39
   ATP + L-Homoserine → ADP + O-Phospho-L-homoserine + H+  (cytosol)
   Genes: gvg:HMPREF0421_20316 or gvh:HMPREF9231_1047

2. O-Phospho-L-homoserine phospho-lyase (adding water) (rxn31088_c), EC 4.2.3.1, 4.2.99.2
   H2O + O-Phospho-L-homoserine → Phosphate + L-Threonine  (cytosol)
   Genes: gvh:HMPREF9231_0704

3. Creatine amidinohydrolase (rxn01142_c), EC 3.5.3.3
   Creatine + H2O → Urea + Sarcosine  (cytosol)
   Genes: bph:Bphy_6284

4. R09800 (rxn16641_c), EC 3.5.4.44
   Ectoine + H2O ⇌ (2S)-2-acetamido-4-aminobutanoate  (cytosol)
   Genes: rsq:Rsph17025_3177

5. Homoserine Dehydrogenase (rxn27933_c), EC 1.1.1.3
   NAD + L-Homoserine ⇌ NADH + H+ + L-Aspartate4-semialdehyde  (cytosol)
   Genes: gvg:HMPREF0421_20315

6. Aspartate-Semialdehyde Dehydrogenase (rxn33374_c), EC 1.2.1.11
   4-Phospho-L-aspartate + NADPH + H+ ⇌ L-Aspartate4-semialdehyde + NADP + Phosphate  (cytosol)
   Genes: kci:CKCE_0405 or gvg:HMPREF0421_20040

7. Homoserine Dehydrogenase (rxn27932_c), EC 1.1.1.3
   NADP + L-Homoserine ⇌ NADPH + H+ + L-Aspartate4-semialdehyde  (cytosol)
   Genes: gvg:HMPREF0421_20315

8. Aspartate Kinase (rxn27724_c), EC 2.7.2.4
   ATP + L-Aspartate ⇌ ADP + 4-Phospho-L-aspartate  (cytosol)
   Genes: blo:BL0493 or gvg:HMPREF0421_20042

9. L-O-Phosphoserine phosphohydrolase (rxn30983_c), EC 3.1.3.3
   phosphoserine + H2O → Phosphate + L-Serine  (cytosol)
   Genes: gvg:HMPREF0421_20795

10. L-Serine Ammonia-Lyase (rxn32961_c), EC 4.2.1.13, 4.3.1.17, 4.3.1.19
   L-Serine → NH3 + Pyruvate  (cytosol)
   Genes: gvg:HMPREF0421_20456